A KEGG organism pathway
Organism: Haemophilus influenzae F3031 (nontypeable) (Prokaryotes > Bacteria > other Gammaproteobacteria > Haemophilus)
Projected from a reference pathway through KEGG orthologs, so not all of it need apply to this organism.

[Reaction sequence 1]
Step 1: L-Serine => O-Acetyl-L-serine. L-Serine + Acetyl-CoA <=> O-Acetyl-L-serine + CoA (R00586, EC 2.3.1.30). Catalysed by serine O-acetyltransferase: HIBPF_16040.
Step 2: O-Acetyl-L-serine + Hydrogen sulfide => L-Cysteine. O-Acetyl-L-serine + Hydrogen sulfide <=> L-Cysteine + Acetate (R00897, EC 2.5.1.47). Catalysed by cysteine synthase: HIBPF_11650.

[Further reactions]
  3'-Phosphoadenylyl sulfate => Adenylyl sulfate. 3'-Phosphoadenylyl sulfate + H2O <=> Adenylyl sulfate + Orthophosphate (R00508, EC 3.1.3.7). Catalysed by 3'(2'), 5'-bisphosphate nucleotidase: HIBPF_17690.
  O-Succinyl-L-homoserine + Hydrogen sulfide => Succinate + L-Homocysteine. O-Succinyl-L-homoserine + Hydrogen sulfide <=> L-Homocysteine + Succinate (R01288, EC 2.5.1.48). Catalysed by cystathionine gamma-synthase: HIBPF_00840.
  Dimethyl sulfoxide => Dimethyl sulfide. Dimethyl sulfide + Menaquinone + H2O <=> Dimethyl sulfoxide + Menaquinol (R09501, EC 1.8.5.3). Catalysed by anaerobic dimethyl sulfoxide reductase subunit A: HIBPF_12160; anaerobic dimethyl sulfoxide reductase subunit B: HIBPF_12170; anaerobic dimethyl sulfoxide reductase subunit C: HIBPF_12180.
  Thiosulfate => Sulfite. Thiosulfate + Cyanide ion <=> Sulfite + Thiocyanate (R01931, EC 2.8.1.1). Catalysed by thiosulfate sulfurtransferase: HIBPF_17050.
  L-Homoserine => O-Succinyl-L-homoserine. Succinyl-CoA + L-Homoserine <=> CoA + O-Succinyl-L-homoserine (R01777, EC 2.3.1.46). Catalysed by homoserine O-acetyltransferase/O-succinyltransferase: HIBPF_06480.

Name of this pathway: Sulfur metabolism - Haemophilus influenzae F3031 (nontypeable)
KEGG pathway hif00920
Class: Metabolism > Energy metabolism

[Modules complete in this genome]
  Cysteine biosynthesis, serine => cysteine (M00021)
